Degradation of aromatic compounds - Rahnella aceris ZF458
KEGG pathway race01220
Organism: Rahnella aceris ZF458 (Prokaryotes > Bacteria > Enterobacteria > Rahnella)
Projected from a reference pathway through KEGG orthologs, so not all of it need apply to this organism.
Class: Pathway map

## Reactions
2-Hydroxymuconate <=> gamma-Oxalocrotonate (R03966, EC 5.3.2.6). Catalysed by 4-oxalocrotonate tautomerase: JHW33_17185, JHW33_17395.
Acetaldehyde => Acetyl-CoA. Acetaldehyde + CoA + NAD+ <=> Acetyl-CoA + NADH + H+ (R00228, EC 1.2.1.10). Catalysed by acetaldehyde dehydrogenase / alcohol dehydrogenase: adhE (JHW33_03965).
2-Hydroxy-5-methyl-cis,cis-muconate <=> 2-Oxo-5-methyl-cis-muconate (R05389, EC 5.3.2.6). Catalysed by 4-oxalocrotonate tautomerase: JHW33_17185, JHW33_17395.
2-Oxo-2,3-dihydrofuran-5-acetate => 3-Oxoadipate. 2-Oxo-2,3-dihydrofuran-5-acetate + H2O <=> 3-Oxoadipate (R02991, EC 3.1.1.24). Catalysed by 3-oxoadipate enol-lactonase: JHW33_03595.
2-Carboxy-2,5-dihydro-5-oxofuran-2-acetate => 2-Oxo-2,3-dihydrofuran-5-acetate. 2-Carboxy-2,5-dihydro-5-oxofuran-2-acetate <=> 2-Oxo-2,3-dihydrofuran-5-acetate + CO2 (R03470, EC 4.1.1.44). Catalysed by 4-carboxymuconolactone decarboxylase: JHW33_00195.
Phenol => 4-Hydroxybenzoate. 4-Hydroxybenzoate <=> Phenol + CO2 (R01238, EC 4.1.1.61). Catalysed by flavin prenyltransferase: JHW33_00685.
1-Hydroxymethylnaphthalene => 1-Naphthaldehyde. 1-Hydroxymethylnaphthalene + NAD+ <=> 1-Naphthaldehyde + NADH + H+ (R06917, EC 1.1.1.1). Catalysed by S-(hydroxymethyl)glutathione dehydrogenase / alcohol dehydrogenase: JHW33_01510; acetaldehyde dehydrogenase / alcohol dehydrogenase: adhE; alcohol dehydrogenase: fucO (JHW33_13450), JHW33_24695.
(2-Naphthyl)methanol => 2-Naphthaldehyde. (2-Naphthyl)methanol + NAD+ <=> 2-Naphthaldehyde + NADH + H+ (R06927, EC 1.1.1.1). Catalysed by S-(hydroxymethyl)glutathione dehydrogenase / alcohol dehydrogenase: JHW33_01510; acetaldehyde dehydrogenase / alcohol dehydrogenase: adhE; alcohol dehydrogenase: fucO, JHW33_24695.
